# Metabolic pathways - Pseudomonas sp. RU47 (part 4 of 4)
KEGG pathway psru01100
Organism: Pseudomonas sp. RU47 (Prokaryotes > Bacteria > other Gammaproteobacteria > Pseudomonas)
The steps and any description are KEGG's general ones. This genome's genes are matched to them by orthology.
Only part of this genome's gene assignments is listed here.

Further reactions:
- L-Phenylalanine <=> 2-Phenylacetamide. L-Phenylalanine + Oxygen <=> 2-Phenylacetamide + CO2 (R00698, EC 1.11.1.21). Catalysed by catalase-peroxidase: katG (CCX46_17500).
- 4-Coumaryl alcohol <=> p-Hydroxyphenyl lignin (R04007, EC 1.11.1.21). Catalysed by catalase-peroxidase: katG.
- Coniferyl alcohol <=> Guaiacyl lignin (R02596, EC 1.11.1.21). Catalysed by catalase-peroxidase: katG.
- Sinapyl alcohol <=> Syringyl lignin (R03919, EC 1.11.1.21). Catalysed by catalase-peroxidase: katG.
- GDP <=> GTP. GTP + Pyruvate <=> GDP + Phosphoenolpyruvate (R00430, EC 2.7.1.40). Catalysed by pyruvate kinase: pyk.
- dGTP <=> dGMP. dGTP + H2O <=> dGMP + Diphosphate (R01855, EC 3.6.1.-). Catalysed by XTP/dITP diphosphohydrolase: rdgB (CCX46_28155).
- Tetrahydrofolate <=> 10-Formyltetrahydrofolate. 10-Formyltetrahydrofolate + H2O <=> Formate + Tetrahydrofolate (R00944, EC 3.5.1.10). Catalysed by formyltetrahydrofolate deformylase: purU (CCX46_23375), purU (CCX46_27555).
- Thiosulfate <=> Sulfite. Thiosulfate + Cyanide ion <=> Sulfite + Thiocyanate (R01931, EC 2.8.1.1). Catalysed by thiosulfate sulfurtransferase: CCX46_27205.
- AMP <=> Adenine. AMP + H2O <=> Adenine + D-Ribose 5-phosphate (R00182, EC 3.2.2.4). Catalysed by AMP nucleosidase: amn (CCX46_26130).
- dATP <=> dADP. dATP + Pyruvate <=> dADP + Phosphoenolpyruvate (R01138, EC 2.7.1.40). Catalysed by pyruvate kinase: pyk.
- Dimethyl sulfone <=> Methanesulfonic acid. Dimethyl sulfone + 2 Reduced FMN + 2 Oxygen <=> Methanesulfonic acid + Formaldehyde + 2 FMN + 2 H2O (R10203, EC 1.14.14.35). Catalysed by dimethylsulfone monooxygenase: sfnG (CCX46_15285).
- Methanesulfonic acid <=> Sulfite. Methanesulfonic acid + Reduced FMN + Oxygen <=> FMN + Sulfite + H2O + Formaldehyde (R10206, EC 1.14.14.34, 1.14.14.5). Catalysed by alkanesulfonate monooxygenase: ssuD (CCX46_20500), ssuD (CCX46_28590).
- Cob(I)yrinate a,c diamide <=> Adenosyl cobyrinate a,c diamide. Cob(I)yrinate a,c diamide + ATP <=> Adenosyl cobyrinate a,c diamide + Triphosphate (R05220, EC 2.5.1.17). Catalysed by cob(I)alamin adenosyltransferase: cobO.
- alpha-D-Glucose <=> D-Fructose (R00878, EC 5.3.1.5). Catalysed by xylose isomerase: xylA (CCX46_14830).
- D-Fructose 1-phosphate <=> Glycerone phosphate. D-Fructose 1-phosphate <=> Glycerone phosphate + D-Glyceraldehyde (R02568, EC 4.1.2.13). Catalysed by fructose-bisphosphate aldolase, class II: fba.
- D-Fructose 1-phosphate <=> D-Fructose 1,6-bisphosphate. ATP + D-Fructose 1-phosphate <=> ADP + D-Fructose 1,6-bisphosphate (R13203, EC 2.7.1.56). Catalysed by 1-phosphofructokinase: pfkB (CCX46_04020).
- alpha-D-Glucose <=> beta-D-Glucose (R01602, EC 5.1.3.3). Catalysed by aldose 1-epimerase: CCX46_19505.
- dUDP <=> dUMP. ATP + dUMP <=> ADP + dUDP (R02098, EC 2.7.4.9). Catalysed by dTMP kinase: CCX46_21655.
- L-Serine <=> 5,10-Methylenetetrahydromethanopterin. L-Serine + 5,6,7,8-Tetrahydromethanopterin <=> 5,10-Methylenetetrahydromethanopterin + Glycine + H2O (R09099, EC 2.1.2.1). Catalysed by glycine hydroxymethyltransferase: glyA.
- Heme O <=> Heme A. Heme O + H2O + 2 Acceptor <=> Heme A + 2 Reduced acceptor (R07412, EC 1.17.99.9). Catalysed by heme a synthase: CCX46_00380.
- alpha-D-Ribose 1-phosphate <=> D-Ribose 5-phosphate (R01057, EC 5.4.2.2). Catalysed by phosphoglucomutase: CCX46_13960.
- UMP <=> Uracil. UMP + Diphosphate <=> Uracil + 5-Phospho-alpha-D-ribose 1-diphosphate (R00966, EC 2.4.2.9). Catalysed by pyrimidine operon attenuation protein / uracil phosphoribosyltransferase: CCX46_28090.
- Menaquinone <=> Menaquinol. Menaquinone + H+ + NADH <=> Menaquinol + NAD+ (R02964, EC 1.6.5.2). Catalysed by NAD(P)H dehydrogenase (quinone): wrbA (CCX46_22075).
- 4-Hydroxybenzoate <=> 3,4-Dihydroxybenzoate. 4-Hydroxybenzoate + Oxygen + NADPH + H+ <=> 3,4-Dihydroxybenzoate + NADP+ + H2O (R01298, EC 1.14.13.2). Catalysed by p-hydroxybenzoate 3-monooxygenase: pobA (CCX46_23580).
- Links Ubiquinol and Ubiquinone. 2 Ubiquinol + Oxygen + 4 H+ <=> 2 Ubiquinone + 2 H2O + 4 H+ (R11325, EC 7.1.1.7). Catalysed by cytochrome bd ubiquinol oxidase subunit I: CCX46_25895; cytochrome bd ubiquinol oxidase subunit II: cydB (CCX46_17830), cydB (CCX46_22165), cydB (CCX46_25890).
- Links Ubiquinol and Ubiquinone. 2 Ubiquinol + Oxygen + 8 H+ <=> 2 Ubiquinone + 2 H2O + 8 H+ (R11335, EC 7.1.1.3). Catalysed by cytochrome o ubiquinol oxidase subunit I: cyoB (CCX46_24520).
- Undecaprenyl-diphospho-N-acetylmuramoyl-L-alanyl-D-glutamyl-meso-2,6-diaminopimeloyl-D-alanyl-D-alanine <=> Undecaprenyl-diphospho-N-acetylmuramoyl-(N-acetylglucosamine)-L-alanyl-D-glutamyl-meso-2,6-diaminopimeloyl-D-alanyl-D-alanine. Undecaprenyl-diphospho-N-acetylmuramoyl-L-alanyl-D-glutamyl-meso-2,6-diaminopimeloyl-D-alanyl-D-alanine + UDP-N-acetyl-alpha-D-glucosamine <=> Undecaprenyl-diphospho-N-acetylmuramoyl-(N-acetylglucosamine)-L-alanyl-D-glutamyl-meso-2,6-diaminopimeloyl-D-alanyl-D-alanine + UDP (R05032, EC 2.4.1.227). Catalysed by UDP-N-acetylglucosamine--N-acetylmuramyl-(pentapeptide) pyrophosphoryl-undecaprenol N-acetylglucosamine transferase: murG (CCX46_24660).
- 5-Dehydro-4-deoxy-D-glucarate <=> 2,5-Dioxopentanoate. 5-Dehydro-4-deoxy-D-glucarate <=> 2,5-Dioxopentanoate + H2O + CO2 (R02279, EC 4.2.1.41). Catalysed by 5-dehydro-4-deoxyglucarate dehydratase: kdgD (CCX46_04185).
- O-Succinyl-L-homoserine <=> L-Homocysteine. O-Succinyl-L-homoserine + Hydrogen sulfide <=> L-Homocysteine + Succinate (R01288, EC 2.5.1.-). Catalysed by O-succinylhomoserine sulfhydrylase: CCX46_10110.
- Toluate <=> cis-1,2-Dihydroxy-4-methylcyclohexa-3,5-diene-1-carboxylate. Toluate + Oxygen + NADPH + H+ <=> cis-1,2-Dihydroxy-4-methylcyclohexa-3,5-diene-1-carboxylate + NADP+ (R05291, EC 1.14.12.-). Catalysed by benzoate/toluate 1,2-dioxygenase subunit alpha: benA; benzoate/toluate 1,2-dioxygenase subunit beta: benB.
- cis-1,2-Dihydroxy-4-methylcyclohexa-3,5-diene-1-carboxylate <=> 4-Methylcatechol. cis-1,2-Dihydroxy-4-methylcyclohexa-3,5-diene-1-carboxylate + NADP+ <=> 4-Methylcatechol + CO2 + NADPH + H+ (R05293, EC 1.3.1.67). Catalysed by dihydroxycyclohexadiene carboxylate dehydrogenase: benD.
- 4-Hydroxybenzoyl-CoA <=> 4-Hydroxybenzoate. 4-Hydroxybenzoyl-CoA + H2O <=> 4-Hydroxybenzoate + CoA (R01301, EC 3.1.2.23). Catalysed by 4-hydroxybenzoyl-CoA thioesterase: ybgC (CCX46_23235).
- 3-Hydroxyanthranilate <=> Cinnavalininate. 2 3-Hydroxyanthranilate + 4 Oxygen <=> Cinnavalininate + 2 Superoxide + 2 Hydrogen peroxide + 2 H+ (R02670, EC 1.11.1.21). Catalysed by catalase-peroxidase: katG.
- Nicotinate D-ribonucleotide <=> Nicotinate. Nicotinate D-ribonucleotide + Diphosphate + ADP + Orthophosphate <=> Nicotinate + 5-Phospho-alpha-D-ribose 1-diphosphate + ATP + H2O + H+ (R01724, EC 6.3.4.21). Catalysed by nicotinate phosphoribosyltransferase: pncB (CCX46_02800).
- dGDP <=> dGTP. dGTP + Pyruvate <=> dGDP + Phosphoenolpyruvate (R01858, EC 2.7.1.40). Catalysed by pyruvate kinase: pyk.
- L-Alanine <=> D-Alanine (R00401, EC 5.1.1.1). Catalysed by alanine racemase: alr (CCX46_29110).
- (1R,6S)-1,6-Dihydroxycyclohexa-2,4-diene-1-carboxylate <=> Benzoate. Benzoate + NADPH + H+ + Oxygen <=> (1R,6S)-1,6-Dihydroxycyclohexa-2,4-diene-1-carboxylate + NADP+ (R05622, EC 1.14.12.10). Catalysed by benzoate/toluate 1,2-dioxygenase subunit alpha: benA; benzoate/toluate 1,2-dioxygenase subunit beta: benB.
- Formate <=> CO2. Formate + NAD+ <=> H+ + CO2 + NADH (R00519, EC 1.17.1.9). Catalysed by formate dehydrogenase major subunit: fdnG (CCX46_14100); formate dehydrogenase iron-sulfur subunit: fdxH (CCX46_14105).
- L-Citrulline <=> L-Arginine. L-Arginine + H2O <=> L-Citrulline + Ammonia (R00552, EC 3.5.3.6). Catalysed by arginine deiminase: arcA (CCX46_23130).
- Pyridoxal phosphate <=> Pyridoxamine phosphate. Pyridoxamine phosphate + H2O + Oxygen <=> Pyridoxal phosphate + Ammonia + Hydrogen peroxide (R00277, EC 1.4.3.5). Catalysed by pyridoxamine 5'-phosphate oxidase: pdxH.
- 7,8-Diaminononanoate <=> 8-Amino-7-(carboxyamino)nonanoate. 7,8-Diaminononanoate + CO2 <=> 8-Amino-7-(carboxyamino)nonanoate (R12933, EC 6.3.3.3). Catalysed by dethiobiotin synthetase: bioD.
- 3-Hydroxypimeloyl-CoA <=> 3-Oxopimeloyl-CoA. 3-Hydroxypimeloyl-CoA + NAD+ <=> 3-Oxopimeloyl-CoA + NADH + H+ (R05305, EC 1.1.1.35). Catalysed by 3-hydroxyacyl-CoA dehydrogenase / enoyl-CoA hydratase / 3-hydroxybutyryl-CoA epimerase / enoyl-CoA isomerase: fadB.
- Biotin <=> Biotinyl-5'-AMP. ATP + Biotin <=> Diphosphate + Biotinyl-5'-AMP (R01074, EC 6.3.4.15). Catalysed by BirA family transcriptional regulator, biotin operon repressor / biotin---[acetyl-CoA-carboxylase] ligase: CCX46_26975.
- Biotinyl-5'-AMP <=> Holo-[carboxylase]. Biotinyl-5'-AMP + Apo-[carboxylase] <=> AMP + Holo-[carboxylase] (R05145, EC 6.3.4.15). Catalysed by BirA family transcriptional regulator, biotin operon repressor / biotin---[acetyl-CoA-carboxylase] ligase: CCX46_26975.
- Urea-1-carboxylate <=> CO2. Urea-1-carboxylate + H2O <=> 2 CO2 + 2 Ammonia (R00005, EC 3.5.1.54). Catalysed by allophanate hydrolase: atzF (CCX46_06855).
- Urea <=> HCO3-. Urea + 2 H2O <=> HCO3- + 2 Ammonia (R13420, EC 3.5.1.5). Catalysed by urease subunit alpha: ureC (CCX46_02965); urease subunit gamma: ureA (CCX46_02985).
- alpha-Maltose 1-phosphate <=> Amylose. alpha-Maltose 1-phosphate + Amylose(n) <=> Orthophosphate + Amylose(n+2) (R09994, EC 2.4.99.16). Catalysed by starch synthase (maltosyl-transferring): CCX46_15770.
- Starch <=> Dextrin. Starch <=> Dextrin + Maltose (R02112, EC 3.2.1.1). Catalysed by maltose alpha-D-glucosyltransferase / alpha-amylase: treS (CCX46_15765).
- Maltodextrin <=> Maltose. Maltodextrin + H2O <=> Maltose (R11262, EC 3.2.1.1). Catalysed by maltose alpha-D-glucosyltransferase / alpha-amylase: treS.
- Maltose <=> alpha,alpha-Trehalose (R01557, EC 5.4.99.16). Catalysed by maltose alpha-D-glucosyltransferase / alpha-amylase: treS.
- Maltose <=> D-Glucose. Amylose + n D-Glucose <=> n Maltose (R05196, EC 2.4.1.25). Catalysed by 4-alpha-glucanotransferase: malQ.
- Reduced FMN <=> Dimethylbenzimidazole. Reduced FMN + Oxygen <=> Dimethylbenzimidazole + D-Erythrose 4-phosphate + H2O (R09083, EC 1.13.11.79). Catalysed by 5,6-dimethylbenzimidazole synthase: bluB (CCX46_08425).
- Formaldehyde <=> Formate. Formaldehyde + NAD+ + H2O <=> Formate + NADH + H+ (R00604, EC 1.2.1.46). Catalysed by glutathione-independent formaldehyde dehydrogenase: fdhA (CCX46_27550).
- S-Formylglutathione <=> Formate. S-Formylglutathione + H2O <=> Formate + Glutathione (R00527, EC 3.1.2.12). Catalysed by S-formylglutathione hydrolase: fghA (CCX46_05750).
- Molybdoenzyme molybdenum cofactor <=> Cytidylyl molybdenum cofactor. Molybdoenzyme molybdenum cofactor + CTP <=> Cytidylyl molybdenum cofactor + Diphosphate (R11582, EC 2.7.7.76). Catalysed by molybdenum cofactor cytidylyltransferase: CCX46_21735.
- Agmatine <=> N-Carbamoylputrescine. Agmatine + H2O <=> N-Carbamoylputrescine + Ammonia (R01416, EC 3.5.3.12). Catalysed by agmatine deiminase: aguA (CCX46_01415), aguA (CCX46_17765).
- N-Carbamoylputrescine <=> Putrescine. N-Carbamoylputrescine + H2O <=> Putrescine + CO2 + Ammonia (R01152, EC 3.5.1.53). Catalysed by N-carbamoylputrescine amidase: aguB (CCX46_01410).
- L-Glutamate 5-semialdehyde <=> L-Glutamate. L-Glutamate 5-semialdehyde + NAD+ + H2O <=> L-Glutamate + NADH + H+ (R00245, EC 1.2.1.88). Catalysed by RHH-type transcriptional regulator, proline utilization regulon repressor / proline dehydrogenase / delta 1-pyrroline-5-carboxylate dehydrogenase: putA.
- 3'-Phosphoadenylyl sulfate <=> Adenylyl sulfate. 3'-Phosphoadenylyl sulfate + H2O <=> Adenylyl sulfate + Orthophosphate (R00508, EC 3.1.3.7). Catalysed by 3'(2'), 5'-bisphosphate nucleotidase: cysQ (CCX46_01380).
- sn-Glycerol 3-phosphate <=> Glycerol. ATP + Glycerol <=> ADP + sn-Glycerol 3-phosphate (R00847, EC 2.7.1.30). Catalysed by glycerol kinase: glpK (CCX46_23845).
- N-Acetyl-D-glucosamine 6-phosphate <=> D-Glucosamine 6-phosphate. N-Acetyl-D-glucosamine 6-phosphate + H2O <=> D-Glucosamine 6-phosphate + Acetate (R02059, EC 3.5.1.25). Catalysed by N-acetylglucosamine-6-phosphate deacetylase: nagA (CCX46_05150).
- CDP-diacylglycerol <=> Phosphatidylglycerophosphate. CDP-diacylglycerol + sn-Glycerol 3-phosphate <=> CMP + Phosphatidylglycerophosphate (R01801, EC 2.7.8.5). Catalysed by CDP-diacylglycerol---glycerol-3-phosphate 3-phosphatidyltransferase: pgsA (CCX46_13120).
- Cardiolipin <=> Phosphatidylglycerol. 2 Phosphatidylglycerol <=> Cardiolipin + Glycerol (R07390, EC 2.7.8.-). Catalysed by cardiolipin synthase A/B: CCX46_26650.
- D-Glucose 6-phosphate <=> D-Fructose 6-phosphate (R00771, EC 5.3.1.9). Catalysed by glucose-6-phosphate isomerase: CCX46_25460.
- Glutathione <=> Cys-Gly. Glutathione + H2O <=> Cys-Gly + L-Glutamate (R00494, EC 3.4.19.13). Catalysed by gamma-glutamyltranspeptidase / glutathione hydrolase: ggt (CCX46_18585), ggt (CCX46_25160).
- Cys-Gly <=> Glycine + L-Cysteine. Cys-Gly + H2O <=> L-Cysteine + Glycine (R00899, EC 3.4.11.2). Catalysed by aminopeptidase N: pepN (CCX46_17505).
- Glutathione <=> (5-L-Glutamyl)-L-amino acid. Glutathione + L-Amino acid <=> Cys-Gly + (5-L-Glutamyl)-L-amino acid (R01262, EC 2.3.2.2). Catalysed by gamma-glutamyltranspeptidase / glutathione hydrolase: ggt.
- R-S-Glutathione <=> R-S-Cysteinylglycine. R-S-Glutathione + H2O <=> R-S-Cysteinylglycine + L-Glutamate (R03916, EC 2.3.2.2). Catalysed by gamma-glutamyltranspeptidase / glutathione hydrolase: ggt.
- R-S-Cysteinylglycine <=> S-Substituted L-cysteine. R-S-Cysteinylglycine + H2O <=> S-Substituted L-cysteine + Glycine (R04951, EC 3.4.11.2). Catalysed by aminopeptidase N: pepN.
- Glutathione disulfide <=> Glutathione. Hydrogen peroxide + 2 Glutathione <=> Glutathione disulfide + 2 H2O (R00274, EC 1.11.1.9). Catalysed by glutathione peroxidase: CCX46_20845.
- Peptide <=> L-Proline. Peptide + H2O <=> L-Proline + Peptide (R00135, EC 3.4.11.5). Catalysed by proline iminopeptidase: pip (CCX46_01865).
- ITP <=> IMP. ITP + H2O <=> IMP + Diphosphate (R00720, EC 3.6.1.66). Catalysed by XTP/dITP diphosphohydrolase: rdgB.
- ITP <=> IDP. ATP + IDP <=> ADP + ITP (R00722, EC 2.7.4.6). Catalysed by nucleoside-diphosphate kinase: CCX46_24245.
- D-Ribose <=> D-Ribose 5-phosphate. ATP + D-Ribose <=> ADP + D-Ribose 5-phosphate (R01051, EC 2.7.1.15). Catalysed by ribokinase: rbsK (CCX46_10235).
- ADP-ribose <=> D-Ribose 5-phosphate. ADP-ribose + H2O <=> AMP + D-Ribose 5-phosphate (R01054, EC 3.6.1.13, 3.6.1.-). Catalysed by ADP-ribose diphosphatase: nudF (CCX46_02490).
- D-Xylose <=> D-Xylulose (R01432, EC 5.3.1.5). Catalysed by xylose isomerase: xylA.
- Cob(I)alamin <=> Cobamide coenzyme. ATP + Cob(I)alamin <=> Triphosphate + Cobamide coenzyme (R01492, EC 2.5.1.17). Catalysed by cob(I)alamin adenosyltransferase: cobO.
- Pyridoxal <=> Pyridoxamine. Pyridoxamine + H2O + Oxygen <=> Pyridoxal + Ammonia + Hydrogen peroxide (R01710, EC 1.4.3.5). Catalysed by pyridoxamine 5'-phosphate oxidase: pdxH.
- Pyridoxal <=> Pyridoxine. Pyridoxine + Oxygen <=> Pyridoxal + Hydrogen peroxide (R01711, EC 1.4.3.5). Catalysed by pyridoxamine 5'-phosphate oxidase: pdxH.
- (R)-S-Lactoylglutathione <=> (R)-Lactate. (R)-S-Lactoylglutathione + H2O <=> Glutathione + (R)-Lactate (R01736, EC 3.1.2.6). Catalysed by hydroxyacylglutathione hydrolase: CCX46_24815.
- 2-Keto-D-gluconic acid <=> D-Gluconic acid. D-Gluconic acid + NADP+ <=> 2-Keto-D-gluconic acid + NADPH + H+ (R01739, EC 1.1.1.215). Catalysed by glyoxylate/hydroxypyruvate/2-ketogluconate reductase: CCX46_04755.
- Nicotinamide D-ribonucleotide <=> NAD+. ATP + Nicotinamide D-ribonucleotide <=> Diphosphate + NAD+ (R00137, EC 2.7.7.18). Catalysed by nicotinate-nucleotide adenylyltransferase: CCX46_26285.
- (R)-S-Lactoylglutathione <=> Methylglyoxal. (R)-S-Lactoylglutathione <=> Glutathione + Methylglyoxal (R02530, EC 4.4.1.5). Catalysed by lactoylglutathione lyase: gloA (CCX46_13275).
- beta-D-Fructose 6-phosphate <=> alpha-D-Glucose 6-phosphate. alpha-D-Glucose 6-phosphate <=> beta-D-Fructose 6-phosphate (R02740, EC 5.3.1.9). Catalysed by glucose-6-phosphate isomerase: CCX46_25460.
- 2-Deoxy-D-ribose 5-phosphate <=> Deoxyribose. 2-Deoxy-D-ribose 5-phosphate + ADP <=> Deoxyribose + ATP (R02750, EC 2.7.1.15). Catalysed by ribokinase: rbsK.
- 3-Oxoacyl-[acyl-carrier protein] <=> (3R)-3-Hydroxyacyl-[acyl-carrier protein]. (3R)-3-Hydroxyacyl-[acyl-carrier protein] + NADP+ <=> 3-Oxoacyl-[acyl-carrier protein] + NADPH + H+ (R02767, EC 1.1.1.100). Catalysed by 3-oxoacyl-[acyl-carrier protein] reductase: CCX46_13835, fabG.
- (3R)-3-Hydroxyacyl-[acyl-carrier protein] <=> trans-2,3-Dehydroacyl-[acyl-carrier protein]. (3R)-3-Hydroxyacyl-[acyl-carrier protein] <=> trans-2,3-Dehydroacyl-[acyl-carrier protein] + H2O (R10208, EC 4.2.1.59). Catalysed by 3-hydroxyacyl-[acyl-carrier protein] dehydratase / trans-2-decenoyl-[acyl-carrier protein] isomerase: fabA.
- UDP-N-acetylmuramoyl-L-alanine <=> UDP-N-acetylmuramoyl-L-alanyl-D-glutamate. ATP + UDP-N-acetylmuramoyl-L-alanine + D-Glutamate <=> ADP + Orthophosphate + UDP-N-acetylmuramoyl-L-alanyl-D-glutamate (R02783, EC 6.3.2.9). Catalysed by UDP-N-acetylmuramoylalanine--D-glutamate ligase: CCX46_24670.
- MurAc(oyl-L-Ala-D-gamma-Glu-L-Lys-D-Ala-D-Ala)-diphospho-undecaprenol <=> Undecaprenyl-diphospho-N-acetylmuramoyl-(N-acetylglucosamine)-L-alanyl-gamma-D-glutamyl-L-lysyl-D-alanyl-D-alanine. MurAc(oyl-L-Ala-D-gamma-Glu-L-Lys-D-Ala-D-Ala)-diphospho-undecaprenol + UDP-N-acetyl-alpha-D-glucosamine <=> Undecaprenyl-diphospho-N-acetylmuramoyl-(N-acetylglucosamine)-L-alanyl-gamma-D-glutamyl-L-lysyl-D-alanyl-D-alanine + UDP (R05662, EC 2.4.1.227). Catalysed by UDP-N-acetylglucosamine--N-acetylmuramyl-(pentapeptide) pyrophosphoryl-undecaprenol N-acetylglucosamine transferase: murG.
- XTP <=> Xanthosine 5'-phosphate. XTP + H2O <=> Xanthosine 5'-phosphate + Diphosphate (R02720, EC 3.6.1.66). Catalysed by XTP/dITP diphosphohydrolase: rdgB.
- 2-Carboxy-2,5-dihydro-5-oxofuran-2-acetate <=> 3-Carboxy-cis,cis-muconate (R03307, EC 5.5.1.2). Catalysed by 3-carboxy-cis,cis-muconate cycloisomerase: CCX46_06520.
- 3-Carboxy-cis,cis-muconate <=> 3,4-Dihydroxybenzoate. 3,4-Dihydroxybenzoate + Oxygen <=> 3-Carboxy-cis,cis-muconate (R01631, EC 1.13.11.3). Catalysed by protocatechuate 3,4-dioxygenase, alpha subunit: pcaG (CCX46_06510); protocatechuate 3,4-dioxygenase, beta subunit: pcaH (CCX46_06505).
- 2-Carboxy-2,5-dihydro-5-oxofuran-2-acetate <=> 2-Oxo-2,3-dihydrofuran-5-acetate. 2-Carboxy-2,5-dihydro-5-oxofuran-2-acetate <=> 2-Oxo-2,3-dihydrofuran-5-acetate + CO2 (R03470, EC 4.1.1.44). Catalysed by 4-carboxymuconolactone decarboxylase: CCX46_04210.
- Cyanate <=> Carbamate. Cyanate + H+ + HCO3- <=> CO2 + Carbamate (R03546, EC 4.2.1.104). Catalysed by cyanate lyase: cynS (CCX46_11450).
- Carbamate <=> Carbamoyl phosphate. ATP + Carbamate <=> ADP + Carbamoyl phosphate (R01395, EC 6.3.5.5). Catalysed by carbamoyl-phosphate synthase large subunit: carB.
- Selenophosphoric acid <=> L-Selenocysteinyl-tRNA(Sec). L-Seryl-tRNA(Sec) + Selenophosphoric acid <=> L-Selenocysteinyl-tRNA(Sec) + Orthophosphate (R08219, EC 2.9.1.1). Catalysed by L-seryl-tRNA(Ser) seleniumtransferase: CCX46_14120.
- Phylloquinone <=> Phylloquinol. Phylloquinone + NADH + H+ <=> Phylloquinol + NAD+ (R03816, EC 1.6.5.2). Catalysed by NAD(P)H dehydrogenase (quinone): wrbA.
- 3-Hydroxyisovaleryl-CoA <=> 3-Methylcrotonyl-CoA. 3-Hydroxyisovaleryl-CoA <=> 3-Methylcrotonyl-CoA + H2O (R04137, EC 4.2.1.17). Catalysed by 3-hydroxyacyl-CoA dehydrogenase / enoyl-CoA hydratase / 3-hydroxybutyryl-CoA epimerase / enoyl-CoA isomerase: fadB.
- (2S,3S)-3-Hydroxy-2-methylbutanoyl-CoA <=> 2-Methylacetoacetyl-CoA. (2S,3S)-3-Hydroxy-2-methylbutanoyl-CoA + NAD+ <=> 2-Methylacetoacetyl-CoA + NADH + H+ (R04203, EC 1.1.1.35). Catalysed by 3-hydroxyacyl-CoA dehydrogenase / enoyl-CoA hydratase / 3-hydroxybutyryl-CoA epimerase / enoyl-CoA isomerase: fadB.
- (2S,3S)-3-Hydroxy-2-methylbutanoyl-CoA <=> 2-Methylbut-2-enoyl-CoA. (2S,3S)-3-Hydroxy-2-methylbutanoyl-CoA <=> 2-Methylbut-2-enoyl-CoA + H2O (R04204, EC 4.2.1.17). Catalysed by 3-hydroxyacyl-CoA dehydrogenase / enoyl-CoA hydratase / 3-hydroxybutyryl-CoA epimerase / enoyl-CoA isomerase: fadB.
- D-Galactarate <=> 5-Dehydro-4-deoxy-D-glucarate. D-Galactarate <=> 5-Dehydro-4-deoxy-D-glucarate + H2O (R05608, EC 4.2.1.42). Catalysed by galactarate dehydratase: garD (CCX46_04200).
- Cobalt-precorrin 3 <=> Cobalt-precorrin 4. Cobalt-precorrin 3 + S-Adenosyl-L-methionine <=> Cobalt-precorrin 4 + S-Adenosyl-L-homocysteine (R05809, EC 2.1.1.131). Catalysed by cobalt-precorrin 5A hydrolase / cobalt-factor III methyltransferase / precorrin-3B C17-methyltransferase: cobJ.
- 2-Fluorobenzoate <=> 2-Fluorocyclohexadiene-cis,cis-1,2-diol-1-carboxylate. 2-Fluorobenzoate + NADH + H+ + Oxygen <=> 2-Fluorocyclohexadiene-cis,cis-1,2-diol-1-carboxylate + NAD+ (R08100, EC 1.14.12.10). Catalysed by benzoate/toluate 1,2-dioxygenase subunit alpha: benA; benzoate/toluate 1,2-dioxygenase subunit beta: benB.
- 3-Fluorobenzoate <=> 5-Fluorocyclohexadiene-cis,cis-1,2-diol-1-carboxylate. 3-Fluorobenzoate + NADH + H+ + Oxygen <=> 5-Fluorocyclohexadiene-cis,cis-1,2-diol-1-carboxylate + NAD+ (R08109, EC 1.14.12.10). Catalysed by benzoate/toluate 1,2-dioxygenase subunit alpha: benA; benzoate/toluate 1,2-dioxygenase subunit beta: benB.
- 5-Fluorocyclohexadiene-cis,cis-1,2-diol-1-carboxylate <=> 4-Fluorocatechol. 5-Fluorocyclohexadiene-cis,cis-1,2-diol-1-carboxylate + NAD+ <=> 4-Fluorocatechol + NADH + CO2 + H+ (R08112, EC 1.3.1.25). Catalysed by dihydroxycyclohexadiene carboxylate dehydrogenase: benD.
- 4-Fluorocatechol <=> 3-Fluoro-cis,cis-muconate. 4-Fluorocatechol + Oxygen <=> 3-Fluoro-cis,cis-muconate (R08115, EC 1.13.11.1). Catalysed by catechol 1,2-dioxygenase: catA.
- 4-Fluorobenzoate <=> 4-Fluorocyclohexadiene-cis,cis-1,2-diol-1-carboxylate. 4-Fluorobenzoate + NADH + H+ + Oxygen <=> 4-Fluorocyclohexadiene-cis,cis-1,2-diol-1-carboxylate + NAD+ (R08110, EC 1.14.12.10). Catalysed by benzoate/toluate 1,2-dioxygenase subunit alpha: benA; benzoate/toluate 1,2-dioxygenase subunit beta: benB.
- 4-Fluorocyclohexadiene-cis,cis-1,2-diol-1-carboxylate <=> 4-Fluorocatechol. 4-Fluorocyclohexadiene-cis,cis-1,2-diol-1-carboxylate + NAD+ <=> 4-Fluorocatechol + NADH + CO2 + H+ (R08113, EC 1.3.1.25). Catalysed by dihydroxycyclohexadiene carboxylate dehydrogenase: benD.
- (S)-2-Aminobutanoate <=> gamma-L-Glutamyl-L-2-aminobutyrate. ATP + L-Glutamate + (S)-2-Aminobutanoate <=> ADP + Orthophosphate + gamma-L-Glutamyl-L-2-aminobutyrate (R10993, EC 6.3.2.2). Catalysed by glutamate---cysteine ligase: CCX46_01235.
- H. pylori KDO2-lipid IVA <=> Stearoyl-KDO2-lipid IVA. Octadecanoyl-[acyl-carrier protein] + H. pylori KDO2-lipid IVA <=> Stearoyl-KDO2-lipid IVA + Acyl-carrier protein (R12193, EC 2.3.1.-). Catalysed by Kdo2-lipid IVA lauroyltransferase/acyltransferase: CCX46_00065, CCX46_08720.
- Acyl-[acyl-carrier protein] <=> Acyl phosphate. Acyl-[acyl-carrier protein] + Orthophosphate <=> Acyl phosphate + Acyl-carrier protein (R12240, EC 2.3.1.274). Catalysed by phosphate acyltransferase: CCX46_21690.
- Acyl-[acyl-carrier protein] + Malonyl-[acyl-carrier protein] <=> 3-Oxoacyl-[acyl-carrier protein] + CO2 + Acyl-carrier protein (R02768, EC 2.3.1.41). Catalysed by 3-oxoacyl-[acyl-carrier-protein] synthase I: CCX46_21995.

Other genes on the map:
- ccoN (CCX46_09655): cytochrome c oxidase cbb3-type subunit I [K00404; EC 7.1.1.9]
- ccoN (CCX46_09675): cytochrome c oxidase cbb3-type subunit I [K00404; EC 7.1.1.9]
- ccoN (CCX46_15950): cytochrome c oxidase cbb3-type subunit I [K00404; EC 7.1.1.9]
- ccoO (CCX46_09650): cytochrome c oxidase cbb3-type subunit II [K00405]
- ccoO (CCX46_09670): cytochrome c oxidase cbb3-type subunit II [K00405]
- ccoP (CCX46_09640): cytochrome c oxidase cbb3-type subunit III [K00406]
- ccoP (CCX46_09660): cytochrome c oxidase cbb3-type subunit III [K00406]
- petA (CCX46_24760): ubiquinol-cytochrome c reductase iron-sulfur subunit [K00411; EC 7.1.1.8]
- CCX46_30015: F0F1 ATP synthase subunit A [K02108]
- atpA (CCX46_29995): F-type H+/Na+-transporting ATPase subunit alpha [K02111; EC 7.1.2.2, 7.2.2.1]
- atpD (CCX46_29985): F-type H+/Na+-transporting ATPase subunit beta [K02112; EC 7.1.2.2, 7.2.2.1]
- ctaD (CCX46_00410): cytochrome c oxidase subunit I [K02274; EC 7.1.1.9]
- coxB (CCX46_00415): cytochrome c oxidase subunit II [K02275; EC 7.1.1.9]
- cyoD (CCX46_24510): cytochrome o ubiquinol oxidase subunit IV [K02300]
- waaF (CCX46_02340): lipopolysaccharide heptosyltransferase II [K02843; EC 2.4.99.24]
- CCX46_24690: penicillin-binding protein 2 [K03587; EC 3.4.16.4]
- mrcB (CCX46_25345): penicillin-binding protein 1B [K05365; EC 2.4.99.28, 3.4.16.4]
- mrdA (CCX46_20415): penicillin-binding protein 2 [K05515; EC 3.4.16.4]
- mrdA (CCX46_26270): penicillin-binding protein 2 [K05515; EC 3.4.16.4]

Modules complete in this genome:
- Shikimate pathway, phosphoenolpyruvate + erythrose-4P => chorismate (M00022)
- Phenylalanine biosynthesis, chorismate => phenylpyruvate => phenylalanine (M00024)
- Riboflavin biosynthesis, plants and bacteria, GTP => riboflavin/FMN/FAD (M00125)
- Histidine biosynthesis, PRPP => histidine (M00026)
- Ornithine biosynthesis, glutamate => ornithine (M00028)
- Pyrimidine degradation, uracil => beta-alanine, thymine => 3-aminoisobutanoate (M00046)
- De novo purine biosynthesis, PRPP + glutamine => IMP (M00048)
- Adenine ribonucleotide biosynthesis, IMP => ADP,ATP (M00049)
- Cytochrome c oxidase, cbb3-type (M00156)
- Methionine salvage pathway (M00034)
- Leucine degradation, leucine => acetoacetate + acetyl-CoA (M00036)
- beta-Oxidation, acyl-CoA synthesis (M00086)
- CMP-KDO biosynthesis, ribulose-5P => CMP-KDO (M00063)
- Histidine degradation, histidine => N-formiminoglutamate => glutamate (M00045)
- NADH:quinone oxidoreductase, prokaryotes (M00144)
- Succinate dehydrogenase, prokaryotes (M00149)
- Citrate cycle, first carbon oxidation, oxaloacetate => 2-oxoglutarate (M00010)
- Citrate cycle, second carbon oxidation, 2-oxoglutarate => oxaloacetate (M00011)
- Glycolysis, core module involving three-carbon compounds (M00002)
- Gluconeogenesis, oxaloacetate => fructose-6P (M00003)
- Ubiquinone biosynthesis, prokaryotes, chorismate (+ polyprenyl-PP) => ubiquinol (M00117)
- Pantothenate biosynthesis, valine/L-aspartate => pantothenate (M00119)
- Pentose phosphate pathway, non-oxidative phase, fructose-6P => ribose-5P (M00007)
- Entner-Doudoroff pathway, glucose-6P => glyceraldehyde-3P + pyruvate (M00008)
- Lysine biosynthesis, succinyl-DAP pathway, aspartate => lysine (M00016)
- Heme biosynthesis, plants and bacteria, glutamate => heme (M00121)
- Cobalamin biosynthesis, cobyrinate a,c-diamide => cobalamin (M00122)
- Biotin biosynthesis, pimeloyl-ACP/CoA => biotin (M00123)
- Pyridoxal phosphate biosynthesis, erythrose-4P => pyridoxal-P (M00124)
- Assimilatory sulfate reduction, sulfate => H2S (M00176)
- Cytochrome bc1 complex respiratory unit (M00151)
- Cytochrome c oxidase, prokaryotes (M00155)
- UDP-Glc biosynthesis, Glc => UDP-Glc (M00549)
- Galactonate degradation, De Ley-Doudoroff pathway, galactonate => glycerate-3P (M00552)
- Glycine cleavage system (M00621)
- Und-P-alpha-L-Ara4N biosynthesis, UDP-Glc => UDP-L-Ara4FN => Und-P-alpha-L-Ara4N (M00761)
- Assimilatory nitrate reduction, nitrate => ammonia (M00531)
- Benzoate degradation, benzoate => catechol / methylbenzoate => methylcatechol (M00551)
- Catechol ortho-cleavage, catechol => 3-oxoadipate (M00568)
- Isoleucine biosynthesis, threonine => 2-oxobutanoate => isoleucine (M00570)
- Pimeloyl-ACP biosynthesis, BioC-BioH pathway, malonyl-ACP => pimeloyl-ACP (M00572)
- F-type ATPase, prokaryotes and chloroplasts (M00157)
- Leucine biosynthesis, 2-oxoisovalerate => 2-oxoisocaproate (M00432)
- Fatty acid biosynthesis, elongation (M00083)
- beta-Oxidation (M00087)
- Phosphatidylethanolamine (PE) biosynthesis, PA => PS => PE (M00093)
- dTDP-L-Rha biosynthesis, Glc-1P => dTDP-L-Rha (M00793)
- Arginine succinyltransferase pathway, arginine => glutamate (M00879)
- Lipoic acid biosynthesis, plants and bacteria, octanoyl-ACP => dihydrolipoyl-E2/H (M00881)
- Pyrimidine deoxyribonucleotide biosynthesis, UDP => dTTP (M00938)
- Betaine degradation, bacteria, betaine => pyruvate (M00975)
- Proline degradation, proline => glutamate (M00970)
- Lysine degradation, bacteria, L-lysine => glutarate => succinate/acetyl-CoA (M00957)
- UDP-GlcNAc biosynthesis, prokaryotes, Fru-6P => UDP-GlcNAc (M00909)
- UDP-MurNAc biosynthesis, Fru-6P => UDP-MurNAc (M00995)
- PreQ1 biosynthesis, GTP => 7-Aminomethyl-7-deazaguanine (M00988)
- UDP-GlcA/GalA biosynthesis, UDP-Glc => UDP-GlcA => UDP-GalA (M00999)
- UDP-MurNAc biosynthesis, anhMurNAc => UDP-MurNAc (M00996)
- Methylcitrate cycle (M00982)
- GDP-Man biosynthesis, Fru-6P => GDP-Man (M01000)
- GDP-D-Rha biosynthesis, GDP-Man => GDP-D-Rha (M01018)
